Exchange/demand reaction in Klebsiella pneumoniae VAKPC254
Subsystem of AGORA2 Klebsiella pneumoniae VAKPC254, a genome-scale metabolic model of Klebsiella pneumoniae VAKPC254, version 2.01. It holds 253 reactions and 113 genes.
Reactions are grouped by the subsystem they have in other AGORA2 strains.

1. Demand for ATP, Cytosolic
   ATP + H2O → ADP + H+ + phosphate  (cytoplasm)

2. DNA replication
   → DNA replication  (cytoplasm)
   Genes: (HK37_RS16105 or WP_002917631.1) and unknown gene and HK37_RS24665 and HK37_RS14170 and unknown gene and (WP_004173845.1 or HK37_RS08915) and HK37_RS12850 and unknown gene and HK37_RS03200 and HK37_RS16310 and HK37_RS08930 and (WP_020314935.1 or HK37_RS00365 or HK37_RS23185) and (HK37_RS06260 or WP_002901763.1) and unknown gene and HK37_RS25930 and HK37_RS16275 and unknown gene and (WP_020314742.1 or HK37_RS00565) and HK37_RS08925 and HK37_RS26375 and HK37_RS18885 and unknown genes

3. Protein biosynthesis
   → Protein biosynthesis  (cytoplasm)
   Genes: HK37_RS25295 and unknown gene and HK37_RS26145 and HK37_RS26130 and HK37_RS09705 and HK37_RS26180 and HK37_RS17940 and HK37_RS25940 and HK37_RS11185 and HK37_RS26125 and HK37_RS15295 and HK37_RS05995 and HK37_RS03975 and HK37_RS10485 and HK37_RS08935 and HK37_RS12870 and HK37_RS26075 and HK37_RS03365 and HK37_RS14985 and HK37_RS26100 and unknown gene and (HK37_RS0126760 or HK37_RS03110) and HK37_RS26095 and HK37_RS23465 and HK37_RS09700 and HK37_RS26190 and HK37_RS26070 and HK37_RS22765 and HK37_RS26155 and HK37_RS03990 and HK37_RS00940 and HK37_RS18930 and HK37_RS15465 and HK37_RS09435 and HK37_RS26090 and HK37_RS09440 and HK37_RS11175 and HK37_RS10490 and HK37_RS12900 and HK37_RS22775 and (WP_002919147.1 or HK37_RS26030) and HK37_RS11165 and HK37_RS22780 and HK37_RS26120 and HK37_RS26175 and unknown gene and HK37_RS26165 and HK37_RS26110 and HK37_RS26105 and HK37_RS15470 and HK37_RS26135 and (HK37_RS03115 or HK37_RS28230) and (HK37_RS07200 or HK37_RS03470) and HK37_RS11180 and (HK37_RS11675 or HK37_RS09300) and HK37_RS17100 and HK37_RS26150 and HK37_RS21830 and HK37_RS26185 and HK37_RS24835 and HK37_RS11170 and HK37_RS26060 and HK37_RS12775 and HK37_RS21870 and HK37_RS06005 and HK37_RS26170 and HK37_RS26080 and HK37_RS16110 and HK37_RS00950 and HK37_RS15580 and HK37_RS06000 and unknown gene and HK37_RS26115 and HK37_RS26160 and HK37_RS14770 and HK37_RS15290 and HK37_RS26140

4. RNA transcription
   → RNA transcription  (cytoplasm)
   Genes: HK37_RS03980 and unknown gene and (HK37_RS15560 or WP_002918252.1) and HK37_RS14585 and unknown gene and (HK37_RS29085 or WP_004151535.1) and HK37_RS06015 and unknown gene and HK37_RS09980 and HK37_RS26065 and HK37_RS06010 and HK37_RS16185 and (HK37_RS16100 or WP_004174339.1)

Boundary reactions, cytoplasm, leaves the system: 2-(Hydroxymethyl)phenol; 4-Hydroxy-benzyl alcohol; 5-deoxyribose; 5-Methylthio-D-ribose; S-Adenosyl-4-methylthio-2-oxobutanoate; Hydroquinone; Sodium; Biotin; 5-Deoxyadenosine; KDO(2)-lipid IV(A) with laurate; [ThiS protein].

Boundary reactions, cytoplasm, both ways: 4,5-dihydroxy-2,3-pentanedione; Produced biomass; 5,6-Dimethylbenzimidazole; Sulfur; Thiocarboxy-[ThiS protein].

Boundary reactions, extracellular, both ways: (S)-propane-1,2-diol; Propane-1,3-diol; 1,5-Diaminopentane; 2-Demethylmenaquinone 8; 2-Hydroxyphenylacetate; (3,4-dihydroxyphenyl)acetate; L-dopa; 3-Hydroxyphenylacetate; 4-Aminobutanoate; (4-hydroxyphenyl)acetaldehyde; 5-Aminosalicylic Acid (Mesalamine); 5-Fluorouracil; 7-Aminoclonazepam; chenodeoxycholate; L-cysteate(1-); L-arabinitol; Acetate; N-Acetyl-5-Aminosalicylic Acid; Acetaldehyde; N-acetyl-D-glucosamine; N-Acetylisoniazid; (R)-Acetoin; Adenosine; Adenosylcobalamin; 2-Oxoglutarate; D-alanine; L-alanine; L-alanyl-L-aspartate; L-alanyl-L-glutamine; L-alanyl-L-glutamate; L-alanylglycine; L-alanyl-L-histidine; L-alanyl-L-leucine; L-alanyl-L-threonine; Allantoin; 7-Amino Nitrozepam; L-arabinose; Arabinotriose; Arbutin; L-arginine; arsenite; arsenate; L-aspartate; (R)-3-hydroxybutyrate; R R 2 3 Butanediol; butanesulfonate; benzoate; Benzamide; calcium(2+); Cob(I)alamin; Cob(II)alamin; Cadmium; cellobiose; L-cysteinylglycine; Chloramphenicol; Choline; Cholate; Citrate; Chloride; Carbon dioxide; Co2+; cytosine; Cu2+; Cytidine; Clonazepam; 2-deoxyadenosine; deoxycholic acid; Deoxycytidine; Gemcitabine; 2,2-Difluorodeoxyuridine; glycochenodeoxycholate; Deoxyguanosine; 2,3-dihydroxicinnamic acid; 3-(2,3-Dihydroxyphenyl)propanoate; Diacetyl; Deoxyinosine; Dimethyl sulfide; Dimethyl sulfoxide; Dopamine; 2-deoxy-D-ribose; Deoxyuridine; Ethanolamine; ethanesulfonate; Ethanol; formaldehyde; 5-Fluorocytosine; Fe2+; Fe3+; Ferrichrome; Formate; D-Fructose; L-Fucose 1-phosphate; L-fucose; Fumarate; D-Glucose 6-phosphate; D-Galactose; D-Galactarate; D-Galactonate; galactitol; D-Galacturonate; D-Glucosamine; glycocholate; D-glucose; D-gluconate; D-glucarate(2-); D-glucuronate; L-glutamine; L-glutamate; Glycine; Glycyl-L-asparagine; Glycyl-L-aspartate; glycine betaine; Glycerol; Glycerol 3-phosphate; Gly-Cys; Glycyl-L-glutamine; Glycyl-L-glutamate; Glycylleucine; Glycyl-L-methionine; Glycylphenylalanine; Glycylproline; Glycyl-L-tyrosine; Guanosine; proton; Hydrogen; Water; Hexadecanoate (n-C16:0); hexanesulfonate; Hg2+; L-histidine; Hypoxanthine; L-isoleucine; myo-inositol; Inosine; Isethionic acid; Isoniazid; potassium; Kestose (2 fru, 1 glc inulin-type fructo-oligosaccharide); Kestopentaose (4 fru, 1 glc inulin-type fructo-oligosaccharide); Kestotetraose (3 fru, 1 glc inulin-type fructo-oligosaccharide); D-lactate; L-lactate; Lactulose; Lactose; L-leucine; L-lysine; L-malate; Maltose; Maltohexaose; maltotriose.

Boundary reactions, extracellular, both ways: D-Mannose; D-Mannose 6-phosphate; mannotriose (beta-1,4); Melibiose; methanol; D-Methionine; L-methionine; L-methionyl-L-alanine; L-methionine-R-sulfoxide; L-Methionine Sulfoxide; magnesium; methylammonium; Mn2+; D-Mannitol; 3-(n-Morpholino)Propanesulfonic Acid; Menaquinone 8; methanesulfonate; Sodium; Nicotinate; Nicotinamide; Nitrosochloramphenicol; Ammonium; nickel; NMN; Nitrite; Nitrate; Nitrazepam, Benzalin, Neozepam; O2; octadecanoate (n-C18:0); Ornithine; oxalate(2-); Lead; p-Cresol; L-phenylalanine; Protoheme; hydrogenphosphate; Pimelate; (R)-Pantothenate; Diphosphate; Phenylpropanoate; L-proline; Putrescine; R406; R788 (Fostamatinib); Raffinose; D-ribose; Riboflavin; L-Rhamnose; Salicin; D-glucitol; D-serine; L-serine; Siroheme; sulfate; Spermidine; L-Sorbose; Stachyose; Succinate; Sucrose; sulfoacetate; Taurine; taurocholate; taurochenodeoxycholate; Taurodeoxycholic acid; Thiamin; L-threonine; Thymidine; trimethylamine; Trimethylamine N-oxide; Trehalose; L-tryptophan; thiosulfate(2-); tetradecanoate (n-C14:0); Tyramine; L-tyrosine; uracil; Urea; Uridine; L-valine; Xanthine; aldehydo-D-xylose; Xylooligosaccharide, xylotetraose; Zinc.